Citric Acid Cycle in an organism or community that the file does not name
Subsystem of SRR9206118.asm1 (Gibbons-Lab/2021_microbiome_course_data), a genome-scale metabolic model of an organism or community that the file does not name. It holds 16 reactions and 21 genes.
The model file names no subsystems; reactions are grouped by the subsystem or pathway that their identifiers have in BiGG, VMH, KEGG or MetaCyc, so a group may be only a fragment of its pathway.

1. Oxoglutarate dehydrogenase (dihydrolipoamide S-succinyltransferase), EC 2.3.1.61
   CoA + S Succinyldihydrolipoamide → Dihydrolipoamide + Succinyl-CoA  (cytosol)
   Genes: k141_66_29

2. Succinyl-CoA synthetase (ADP-forming), EC 6.2.1.5
   ATP + CoA + Succinate ⇌ ADP + Phosphate + Succinyl-CoA  (cytosol)
   Genes: k141_158_12 or (k141_127_29 and k141_127_30)

3. FRD, EC 1.3.5.1
   FADH2 + Fumarate → FAD + Succinate  (cytosol)
   Genes: k141_158_21

4. Fumarate reductase
   Fumarate + Menaquinol 8 → Menaquinone 8 + Succinate  (cytosol)
   Genes: k141_158_21

5. Fumarate reductase, EC 1.3.99.1
   2-Demethylmenaquinol 8 + Fumarate → 2-Demethylmenaquinone 8 + Succinate  (cytosol)
   Genes: k141_158_21

6. Fumarase, EC 4.2.1.2
   Fumarate + H2O ⇌ L-Malate  (cytosol)
   Genes: k141_68_12 or k141_91_6

7. Malate dehydrogenase, EC 1.1.1.299, 1.1.1.37
   L-Malate + NAD+ ⇌ H+ + NADH + Oxaloacetate  (cytosol)
   Genes: k141_124_17

8. Citrate synthase, EC 2.3.3.1, 2.3.3.16, 2.3.3.3
   Acetyl-CoA + H2O + Oxaloacetate → Citrate + CoA + H+  (cytosol)
   Genes: k141_95_36

9. Aconitate hydratase, EC 4.2.1.3
   Citrate ⇌ Isocitrate  (cytosol)
   Genes: k141_95_34 or (k141_104_55 and k141_104_56)

10. Aconitase (half-reaction B, Isocitrate hydro-lyase), EC 4.2.1.3
   Cis-Aconitate + H2O ⇌ Isocitrate  (cytosol)
   Genes: k141_95_34

11. Isocitrate dehydrogenase (NADP), EC 1.1.1.42
   Isocitrate + NADP+ ⇌ 2-Oxoglutarate + CO2 + NADPH  (cytosol)
   Genes: k141_95_35

12. 2-Oxogluterate dehydrogenase, EC 1.2.1.52, 1.2.4.2, 1.8.1.4, 2.3.1.61
   2-Oxoglutarate + CoA + NAD+ → CO2 + NADH + Succinyl-CoA  (cytosol)
   Genes: k141_158_19 or k141_18_39 or (k141_158_19 and k141_66_29) or (k141_66_27 and k141_66_29)

13. MNXR84838
   2-Oxoglutarate + CoA + 2 Oxidized ferredoxin → CO2 + 2 Reduced ferredoxin + H+ + Succinyl-CoA  (cytosol)
   Genes: k141_164_35 and k141_164_36

14. 2 oxoglutarate decarboxylase, EC 4.1.1.71
   2-Oxoglutarate + H+ → CO2 + Succinic semialdehyde  (cytosol)
   Genes: k141_104_17 or k141_149_21

15. Aconitase (half-reaction A, Citrate hydro-lyase), EC 4.2.1.3
   Citrate ⇌ Cis-Aconitate + H2O  (cytosol)
   Genes: k141_95_34

16. Succinate dehydrogenase, EC 1.3.5.1
   FADH2 + Fumarate → FAD + Succinate  (cytosol)
   Genes: k141_158_21 or k141_165_14

Genes: k141_95_34, k141_104_55, k141_104_56, k141_158_19, k141_18_39, k141_66_29, k141_66_27, k141_95_36, k141_158_21, k141_68_12, k141_91_6, k141_95_35, k141_164_35, k141_164_36, k141_124_17, k141_104_17, k141_149_21, k141_165_14, k141_158_12, k141_127_29, k141_127_30